Chloroalkane and chloroalkene degradation in Staphylococcus aureus (strain ED98)
Subsystem of Path2Models BMID000000140730, a genome-scale metabolic model of Staphylococcus aureus (strain ED98). It holds 5 reactions and 5 genes.
The model assigns no subsystems; reactions are grouped by the KEGG pathway of their KEGG reaction, so a group may be only a fragment of its pathway. Arrows are two-way because the pipeline did not curate directions.

1. trans-3-Chloro-2-propene-1-ol:NAD+ oxidoreductase (MNXR15972_i), EC 1.1.1.1
   H(+) + NADH(2-) + trans-3-Chloroallyl aldehyde <-> 3-chloroprop-2-en-1-ol + NAD(+)  (intracellular)
   Genes: SAAV_0116 or SAAV_0569

2. cis-3-chloro-2-propene-1-ol:NAD+ oxidoreductase (MNXR15973_i), EC 1.1.1.1
   H(+) + NADH(2-) + cis-3-Chloroallyl aldehyde <-> cis-3-chloroprop-2-en-1-ol + NAD(+)  (intracellular)
   Genes: SAAV_0116 or SAAV_0569

3. Chloroacetaldehyde:NAD+ oxidoreductase (MNXR16009_i), EC 1.2.1.-, 1.2.1.3
   2 H(+) + NADH(2-) + chloroacetate <-> chloroacetaldehyde + H2O + NAD(+)  (intracellular)
   Genes: SAAV_0135 or SAAV_1988 or SAAV_2177

4. R05237 (MNXR15975_i), EC 1.2.1.3
   H2O + trans-3-Chloroallyl aldehyde <-> 2 H(+) + 3-chloroacrylate  (intracellular)
   Genes: SAAV_0135 or SAAV_1988 or SAAV_2177

5. R05238 (MNXR59811_i), EC 1.2.1.3
   H2O + cis-3-Chloroallyl aldehyde <-> 2 H(+) + cis-3-Chloroacrylic acid  (intracellular)
   Genes: SAAV_0135 or SAAV_1988 or SAAV_2177